Reactions with no subsystem in Bifidobacterium animalis lactis Bi 07
Subsystem of AGORA2 Bifidobacterium animalis lactis Bi 07, a genome-scale metabolic model of Bifidobacterium animalis lactis Bi 07, version 2.01. It holds 5 reactions and 10 genes.

1. ATP synthase (four protons for one ATP) (ATPS4), EC 3.6.3.14
   ADP [cytosol] + 4 proton [extracellular space] + hydrogenphosphate [cytosol] => ATP [cytosol] + Water [cytosol] + 3 proton [cytosol]
   Genes: 742729.5.peg.1439 and 742729.5.peg.1437 and 742729.5.peg.1438 and 742729.5.peg.1434 and 742729.5.peg.1435 and 742729.5.peg.1436 and 742729.5.peg.1440 and 742729.5.peg.1433

2. cytochrome-c oxidase (2 protons) (CYO1b), EC 1.9.3.1
   2 Ferrocytochrome C + 2 proton + 0.5 O2 => 2 Ferricytochrome c + Water  (cytosol)
   Genes: 742729.5.peg.665

3. cytochrome-c oxidase (H+/e- = 2) (CYOO3), EC 1.9.3.1
   2 Ferrocytochrome C [cytosol] + 6 proton [cytosol] + 0.5 O2 [cytosol] => 2 Ferricytochrome c [cytosol] + Water [cytosol] + 4 proton [extracellular space]
   Genes: 742729.5.peg.665

4. ferredoxin oxidoreductase (FRDOr), EC 1.18.1.2
   Reduced ferredoxin + Nicotinamide adenine dinucleotide phosphate <=> Oxidized ferredoxin + proton + Nicotinamide adenine dinucleotide phosphate - reduced  (cytosol)
   Genes: 742729.5.peg.96

5. biomass345
   0.0030965 10-Formyltetrahydrofolate + 0.0030965 2-Demethylmenaquinone 8 + 0.0030965 5-Methyltetrahydrofolate + 0.0030965 acyl carrier protein + 0.025011 Peptidoglycan polymer (n subunits) + 0.0030965 Adenosylcobalamin + 0.42793 L-alanine + 0.0030965 S-Adenosyl-L-methionine + 0.2467 L-arginine + 0.20083 L-asparagine + 0.20083 L-aspartate + 40.1102 ATP + 0.0030965 calcium(2+) + 0.0030965 Chloride + 0.010648 cardiolipin (tetraoctadecanoyl, n-C18:0) + 0.010648 cardiolipin (14-methyl-hexadecanoyl, anteiso-C17) + 0.010648 cardiolipin (15-methyl-hexadecanoyl, iso-C17) + 0.0030965 Coenzyme A + 0.0030965 Co2+ + 0.084104 CTP + 0.0030965 Cu2+ + 0.076146 L-cysteine + 0.016021 dATP + 0.016021 dCTP + 0.016021 dGTP + DNA replication + 0.016021 dTTP + 0.0030965 Flavin adenine dinucleotide oxidized + 0.0030965 Fe2+ + 0.0030965 Fe3+ + 0.21909 L-glutamine + 0.21909 L-glutamate + 0.50987 Glycine + 0.001806 glycerol teichoic acid (n=45), linked, unsubstituted + 0.001806 glycerol teichoic acid (n=45), linked, D-ala substituted + 0.001806 glycerol teichoic acid (n=45), linked, glucose substituted + 0.0030965 Reduced glutathione + 0.13541 GTP + 35.5403 Water + 0.079264 L-histidine + 0.2418 L-isoleucine + 0.0030965 potassium + 0.37539 L-leucine + 0.28544 L-lysine + 0.1278 L-methionine + 0.0030965 magnesium + 0.0030965 Mn2+ + 0.0030965 Menaquinone 8 + 0.0030965 Nicotinamide adenine dinucleotide + 0.0030965 Nicotinamide adenine dinucleotide phosphate + 0.010648 phosphatidylethanolamine (dioctadecanoyl, n-C18:0) + 0.010648 Phosphatidylethanolamine (14-methyl-hexadecanoyl, anteiso-C17) + 0.010648 Phosphatidylethanolamine (15-methyl-hexadecanoyl, iso-C17) + 0.010648 Phosphatidylglycerol (dioctadecanoyl, n-C18:0) + 0.010648 Phosphatidylglycerol (14-methyl-hexadecanoyl, anteiso-C17) + 0.010648 Phosphatidylglycerol (15-methyl-hexadecanoyl, iso-C17) + 0.15452 L-phenylalanine + 0.0030965 Protoheme + 0.18435 L-proline + Protein biosynthesis + 0.0030965 Putrescine + 0.0030965 Pyridoxal 5-phosphate + 0.0030965 Ubiquinone-8 + 0.0030965 Riboflavin + RNA transcription + 0.17946 L-serine + 0.0030965 Siroheme + 0.0030965 sulfate + 0.0030965 Spermidine + 0.001885 minor teichoic acid (acetylgalactosamine glucose phosphate, n=30) + 0.0030965 5,6,7,8-Tetrahydrofolate + 0.0030965 Thiamine diphosphate + 0.21107 L-threonine + 0.047202 L-tryptophan + 0.12068 L-tyrosine + 0.025011 Undecaprenyl diphosphate + 0.001806 UDP-D-glucuronate + 0.090832 UTP + 0.35223 L-valine + 0.0030965 Zinc => 0.025011 Peptidoglycan polymer (n-1 subunits) + 40 ADP + 0.0030965 apoprotein + Produced biomass + 0.0030965 Cobinamide + 0.0030965 5,6-Dimethylbenzimidazole + 40 proton + 39.9969 hydrogenphosphate + 0.4846 Diphosphate  (cytosol)

Genes: 742729.5.peg.1439, 742729.5.peg.1437, 742729.5.peg.1438, 742729.5.peg.1434, 742729.5.peg.1435, 742729.5.peg.1436, 742729.5.peg.1440, 742729.5.peg.1433, 742729.5.peg.665, 742729.5.peg.96